pyruvate fermentation to hexanol (engineered) in an organism or community that the file does not name
Subsystem of bsubtilis (hollowjellyfish0405/GEM-Analysis-gapseq-AlphaGEM-Zebrafish), a genome-scale metabolic model of an organism or community that the file does not name. It holds 37 reactions and 8 genes.

1. (S)-3-Hydroxybutanoyl-CoA:NAD+ oxidoreductase (rxn01451_c0), EC 1.1.1.35
   NAD + (S)-3-Hydroxybutyryl-CoA ⇌ H+ + NADH + Acetoacetyl-CoA  (cytosol)
   Genes: sp_O32178_O32178
   KEGG R01975; MetaNetX MNXR100541

2. Acetyl-CoA:acetyl-CoA C-acetyltransferase (rxn00178_c0), EC 2.3.1.16, 2.3.1.9
   2 Acetyl-CoA ⇌ CoA + Acetoacetyl-CoA  (cytosol)
   Genes: sp_O32177_O32177 or sp_P45855_P45855
   KEGG R00238; MetaNetX MNXR95194

3. (S)-3-Hydroxybutanoyl-CoA hydro-lyase (rxn02167_c0), EC 4.2.1.55
   (S)-3-Hydroxybutyryl-CoA ⇌ H2O + Crotonyl-CoA  (cytosol)
   Genes: sp_O07533_O07533 or sp_O34893_O34893
   KEGG R03026; MetaNetX MNXR97883

4. (3R)-3-Hydroxybutanoyl-CoA hydro-lyase (rxn02168_c0), EC 4.2.1.55
   (R)-3-Hydroxybutanoyl-CoA ⇌ H2O + Crotonyl-CoA  (cytosol)
   Genes: sp_O07533_O07533 or sp_O34893_O34893
   KEGG R03027; MetaNetX MNXR107898

5. rxn03874 (rxn03874_c0), EC 4.2.1.55
   H2O + H+ + Crotonyl-CoA ⇌ 3-Hydroxybutanoyl-CoA  (cytosol)
   Genes: sp_O07533_O07533 or sp_O34893_O34893
   KEGG R05595; MetaNetX MNXR109706

6. (S)-3-Hydroxydodecanoyl-CoA hydro-lyase (rxn02911_c0), EC 4.2.1.74
   (S)-3-Hydroxydodecanoyl-CoA ⇌ H2O + (2E)-Dodecenoyl-CoA  (cytosol)
   Genes: sp_O07533_O07533 or sp_P94549_P94549 or sp_O34893_O34893
   KEGG R04170; MetaNetX MNXR97890

7. (S)-3-Hydroxyhexadecanoyl-CoA:NAD+ oxidoreductase (rxn03239_c0), EC 1.1.1.35
   NAD + (S)-3-Hydroxyhexadecanoyl-CoA ⇌ H+ + NADH + 3-Oxopalmitoyl-CoA  (cytosol)
   Genes: sp_O32178_O32178
   KEGG R04737; MetaNetX MNXR100548

8. (S)-3-Hydroxyhexadecanoyl-CoA hydro-lyase (rxn03240_c0), EC 4.2.1.74
   (S)-3-Hydroxyhexadecanoyl-CoA ⇌ H2O + (2E)-Hexadecenoyl-CoA  (cytosol)
   Genes: sp_O07533_O07533 or sp_P94549_P94549 or sp_O34893_O34893
   KEGG R04738; MetaNetX MNXR97892

9. (S)-3-Hydroxydodecanoyl-CoA:NAD+ oxidoreductase (rxn03242_c0), EC 1.1.1.35
   NAD + (S)-3-Hydroxydodecanoyl-CoA ⇌ H+ + NADH + 3-Oxododecanoyl-CoA  (cytosol)
   Genes: sp_O32178_O32178
   KEGG R04741; MetaNetX MNXR100546

10. (S)-Hydroxydecanoyl-CoA:NAD+ oxidoreductase (rxn03244_c0), EC 1.1.1.35
   NAD + (S)-Hydroxydecanoyl-CoA ⇌ H+ + NADH + 3-Oxodecanoyl-CoA  (cytosol)
   Genes: sp_O32178_O32178
   KEGG R04743; MetaNetX MNXR100545

11. (S)-Hydroxydecanoyl-CoA hydro-lyase (rxn03245_c0), EC 4.2.1.74
   (S)-Hydroxydecanoyl-CoA ⇌ H2O + (2E)-Decenoyl-CoA  (cytosol)
   Genes: sp_O07533_O07533 or sp_P94549_P94549 or sp_O34893_O34893
   KEGG R04744; MetaNetX MNXR97889

12. (S)-Hydroxyoctanoyl-CoA:NAD+ oxidoreductase (rxn03246_c0), EC 1.1.1.35
   NAD + (S)-Hydroxyoctanoyl-CoA ⇌ H+ + NADH + 3-Oxooctanoyl-CoA  (cytosol)
   Genes: sp_O32178_O32178
   KEGG R04745; MetaNetX MNXR100544

13. (S)-Hydroxyoctanoyl-CoA hydro-lyase (rxn03247_c0), EC 4.2.1.74
   (S)-Hydroxyoctanoyl-CoA ⇌ H2O + (2E)-Octenoyl-CoA  (cytosol)
   Genes: sp_O07533_O07533 or sp_P94549_P94549 or sp_O34893_O34893
   KEGG R04746; MetaNetX MNXR97888

14. (S)-Hydroxyhexanoyl-CoA:NAD+ oxidoreductase (rxn03249_c0), EC 1.1.1.35
   NAD + (S)-Hydroxyhexanoyl-CoA ⇌ H+ + NADH + 3-Oxohexanoyl-CoA  (cytosol)
   Genes: sp_O32178_O32178
   KEGG R04748; MetaNetX MNXR100543

15. butanoyl-CoA:acetyl-CoA C-butanoyltransferase (rxn00874_c0), EC 2.3.1.9, 2.3.1.16
   Acetyl-CoA + Butyryl-CoA ⇌ CoA + 3-Oxohexanoyl-CoA  (cytosol)
   Genes: (sp_O32177_O32177 and sp_P45855_P45855) or sp_O07618_O07618
   KEGG R01177; MetaNetX MNXR95196

16. (S)-Hydroxyhexanoyl-CoA hydro-lyase (rxn03250_c0), EC 4.2.1.74
   (S)-Hydroxyhexanoyl-CoA ⇌ H2O + (2E)-Hexenoyl-CoA  (cytosol)
   Genes: sp_O07533_O07533 or sp_P94549_P94549 or sp_O34893_O34893
   KEGG R04749; MetaNetX MNXR97886

17. 3alpha,7alpha,24-trihydroxy-5beta-cholestanoyl-CoA:NAD+ oxidoreductase (rxn03287_c0), EC 1.1.1.35
   NAD + 3alpha,7alpha,24-Trihydroxy-5beta-cholestanoyl-CoA ⇌ H+ + NADH + 3alpha,7alpha-Dihydroxy-5beta-24-oxocholestanoyl-CoA  (cytosol)
   Genes: sp_O32178_O32178
   KEGG R04810; MetaNetX MNXR109134

18. 3alpha,7alpha,12alpha,24-tetrahydroxy-5beta-cholestanoyl-CoA:NAD+ oxidoreductase (rxn03289_c0), EC 1.1.1.35
   NAD + 3alpha,7alpha,12alpha,24-Tetrahydroxy-5beta-cholestanoyl-CoA ⇌ H+ + NADH + 3alpha,7alpha,12alpha-Trihydroxy-5beta-24-oxocholestanoyl-CoA  (cytosol)
   Genes: sp_O32178_O32178
   KEGG R04812; MetaNetX MNXR109136

19. 3alpha,7alpha,12alpha,24-tetrahydroxy-5beta-cholestanoyl-CoA:NAD+ oxidoreductase (rxn15495_c0), EC 1.1.1.35
   NAD + (24R,25R)-3alpha,7alpha,12alpha,24-Tetrahydroxy-5beta-cholestan-26- oyl-CoA ⇌ H+ + NADH + 3alpha,7alpha,12alpha-Trihydroxy-5beta-24-oxocholestanoyl-CoA  (cytosol)
   Genes: sp_O32178_O32178

20. (3S)-3-Hydroxyacyl-CoA:NAD+ oxidoreductase (rxn03860_c0), EC 1.1.1.35
   NAD + (Hydroxymethylphenyl)succinyl-CoA ⇌ H+ + NADH + Benzoylsuccinyl-CoA  (cytosol)
   Genes: sp_O32178_O32178
   KEGG R05575; MetaNetX MNXR109693

21. (S)-3-hydroxyacyl-CoA:NAD+ oxidoreductase (rxn04750_c0), EC 1.1.1.35
   H+ + NADH + 3-Oxoadipyl-CoA → NAD + (3S)-3-Hydroxyadipyl-CoA  (cytosol)
   Genes: sp_O32178_O32178 or sp_P45856_P45856
   KEGG R06941; MetaNetX MNXR100555

22. (3S)-3-Hydroxyacyl-CoA:NAD+ oxidoreductase (rxn06037_c0), EC 1.1.1.35
   NAD + (S)-3-Hydroxyacyl-CoA ⇌ H+ + NADH + 3-Oxoacyl-CoA  (cytosol)
   Genes: sp_O32178_O32178
   KEGG R01778; MetaNetX MNXR100551

23. (3S)-3-Hydroxyacyl-CoA hydro-lyase (rxn06216_c0), EC 4.2.1.74
   (S)-3-Hydroxyacyl-CoA ⇌ H2O + trans-2-Enoyl-CoA  (cytosol)
   Genes: sp_O07533_O07533 or sp_P94549_P94549 or sp_O34893_O34893
   KEGG R02685; MetaNetX MNXR107667

24. (S)-3-Hydroxytetradecanoyl-CoA:NAD+ oxidoreductase (rxn06777_c0), EC 1.1.1.35
   H+ + NADH + 3-Oxotetradecanoyl-CoA → NAD + (S)-3-Hydroxytetradecanoyl-CoA  (cytosol)
   Genes: sp_O32178_O32178
   KEGG R04739; MetaNetX MNXR100547

25. (S)-3-Hydroxytetradecanoyl-CoA hydro-lyase (rxn03241_c0), EC 4.2.1.74
   (S)-3-Hydroxytetradecanoyl-CoA ⇌ H2O + (2E)-Tetradecenoyl-CoA  (cytosol)
   Genes: sp_O07533_O07533 or sp_P94549_P94549 or sp_O34893_O34893
   KEGG R04740; MetaNetX MNXR97891

26. rxn07679 (rxn07679_c0), EC 4.2.1.74
   3-Hydroxy-OPC8-CoA ⇌ H2O + trans-2-Enoyl-OPC8-CoA  (cytosol)
   Genes: sp_O07533_O07533 or sp_P94549_P94549 or sp_O34893_O34893
   KEGG R07889; MetaNetX MNXR111472

27. rxn07680 (rxn07680_c0), EC 1.1.1.35
   NAD + 3-Hydroxy-OPC8-CoA ⇌ H+ + NADH + 3-Oxo-OPC8-CoA  (cytosol)
   Genes: sp_O32178_O32178
   KEGG R07890; MetaNetX MNXR111473

28. rxn07683 (rxn07683_c0), EC 4.2.1.74
   3-Hydroxy-OPC6-CoA ⇌ H2O + trans-2-Enoyl-OPC6-CoA  (cytosol)
   Genes: sp_O07533_O07533 or sp_P94549_P94549 or sp_O34893_O34893
   KEGG R07893; MetaNetX MNXR111476

29. rxn07684 (rxn07684_c0), EC 1.1.1.35
   NAD + 3-Hydroxy-OPC6-CoA ⇌ H+ + NADH + 3-Oxo-OPC6-CoA  (cytosol)
   Genes: sp_O32178_O32178
   KEGG R07894; MetaNetX MNXR111477

30. rxn07687 (rxn07687_c0), EC 4.2.1.74
   3-Hydroxy-OPC4-CoA ⇌ H2O + trans-2-Enoyl-OPC4-CoA  (cytosol)
   Genes: sp_O07533_O07533 or sp_P94549_P94549 or sp_O34893_O34893
   KEGG R07897; MetaNetX MNXR111480

31. rxn07688 (rxn07688_c0), EC 1.1.1.35
   NAD + 3-Hydroxy-OPC4-CoA ⇌ H+ + NADH + 3-Oxo-OPC4-CoA  (cytosol)
   Genes: sp_O32178_O32178
   KEGG R07898; MetaNetX MNXR111481

32. 3-hydroxy-5-methylhex-4-enoyl-CoA:NAD+ oxidoreductase (rxn07883_c0), EC 1.1.1.35
   NAD + 3-Hydroxy-5-methylhex-4-enoyl-CoA ⇌ H+ + NADH + 5-Methyl-3-oxo-4-hexenoyl-CoA  (cytosol)
   Genes: sp_O32178_O32178
   KEGG R08094; MetaNetX MNXR111673

33. 3-hydroxyacyl-CoA dehydrogenase (3-oxooctadecanoyl-CoA) (rxn08700_c0), EC 1.1.1.35
   NAD + (S)-3-Hydroxyoctadecanoyl-CoA → H+ + NADH + 3-Oxostearoyl-CoA  (cytosol)
   Genes: sp_O32178_O32178

34. 3-Hydroxy-2-methylpropanoate:NAD+ oxidoreductase (rxn15510_c0), EC 1.1.1.35
   NAD + (2R)-3-hydroxy-2-methylpropanoate ⇌ H+ + NADH + (2S)-2-methyl-3-oxopropanoate  (cytosol)
   Genes: sp_O32178_O32178

35. pyruvate ferredoxin oxidoreductase (rxn05938_c0), EC 1.2.7.1, 1.2.7.2
   H+ + CO2 + Acetyl-CoA + 2 Reducedferredoxin ⇌ Pyruvate + CoA + 2 Oxidizedferredoxin  (cytosol)

36. PDH2 (rxn10951_c0), EC 1.2.7.1, 1.2.7.2
   2 H+ + Pyruvate + CoA + FMN → CO2 + Acetyl-CoA + FMNH2  (cytosol)

37. 2-oxobutanoate:ferredoxin 2-oxidoreductase (CoA-propionylating) (rxn05940_c0), EC 1.2.7.1, 1.2.7.2
   CoA + 2-Oxobutyrate + 2 Oxidizedferredoxin → H+ + CO2 + Propionyl-CoA + 2 Reducedferredoxin  (cytosol)